A KEGG organism pathway
Organism: Breoghania sp. L-A4 (Prokaryotes > Bacteria > Alphaproteobacteria > Breoghania) (part 2 of 8)
The steps and any description are KEGG's general ones. This genome's genes are matched to them by orthology.

## Reaction sequence 7
7. 7-Carboxy-7-carbaguanine <=> 7-Cyano-7-carbaguanine. 2 ATP + Ammonia + 7-Carboxy-7-carbaguanine <=> 2 AMP + 2 Diphosphate + 7-Cyano-7-carbaguanine (R09978, EC 6.3.4.20). Catalysed by 7-cyano-7-deazaguanine synthase: queC (D1F64_06830).
8. 7-Cyano-7-carbaguanine <=> 7-Aminomethyl-7-carbaguanine. 7-Aminomethyl-7-carbaguanine + 2 NADP+ <=> 7-Cyano-7-carbaguanine + 2 NADPH + 2 H+ (R07605, EC 1.7.1.13). Catalysed by 7-cyano-7-deazaguanine reductase: queF (D1F64_02355).

## Reaction sequence 8
1. Phosphoenolpyruvate + D-Erythrose 4-phosphate <=> 2-Dehydro-3-deoxy-D-arabino-heptonate 7-phosphate. Phosphoenolpyruvate + D-Erythrose 4-phosphate + H2O <=> 2-Dehydro-3-deoxy-D-arabino-heptonate 7-phosphate + Orthophosphate (R01826, EC 2.5.1.54). Catalysed by 3-deoxy-7-phosphoheptulonate synthase: D1F64_09900.
2. 2-Dehydro-3-deoxy-D-arabino-heptonate 7-phosphate <=> 3-Dehydroquinate. 2-Dehydro-3-deoxy-D-arabino-heptonate 7-phosphate <=> 3-Dehydroquinate + Orthophosphate (R03083, EC 4.2.3.4). Catalysed by 3-dehydroquinate synthase: D1F64_14395, D1F64_22745.
3. 3-Dehydroquinate <=> 3-Dehydroshikimate. 3-Dehydroquinate <=> 3-Dehydroshikimate + H2O (R03084, EC 4.2.1.10). Catalysed by 3-dehydroquinate dehydratase II: aroQ (D1F64_09695), aroQ (D1F64_12895).
4. 3-Dehydroshikimate <=> Shikimate. Shikimate + NADP+ <=> 3-Dehydroshikimate + NADPH + H+ (R02413, EC 1.1.1.25). Catalysed by shikimate dehydrogenase: D1F64_00515, D1F64_18030.
5. Shikimate <=> Shikimate 3-phosphate. ATP + Shikimate <=> ADP + Shikimate 3-phosphate (R02412, EC 2.7.1.71). Catalysed by shikimate kinase: D1F64_22750.
6. Shikimate 3-phosphate <=> 5-O-(1-Carboxyvinyl)-3-phosphoshikimate. Phosphoenolpyruvate + Shikimate 3-phosphate <=> Orthophosphate + 5-O-(1-Carboxyvinyl)-3-phosphoshikimate (R03460, EC 2.5.1.19). Catalysed by 3-phosphoshikimate 1-carboxyvinyltransferase: aroA (D1F64_02040).
7. 5-O-(1-Carboxyvinyl)-3-phosphoshikimate <=> Chorismate. 5-O-(1-Carboxyvinyl)-3-phosphoshikimate <=> Chorismate + Orthophosphate (R01714, EC 4.2.3.5). Catalysed by chorismate synthase: D1F64_05295.

## Reaction sequence 9
1. Uracil <=> 5,6-Dihydrouracil. 5,6-Dihydrouracil + NAD+ <=> Uracil + NADH + H+ (R00977, EC 1.3.1.1). Catalysed by dihydropyrimidine dehydrogenase (NAD+) subunit PreT: D1F64_19165; dihydropyrimidine dehydrogenase (NAD+) subunit PreA: preA (D1F64_19160).
2. 5,6-Dihydrouracil <=> 3-Ureidopropionate. 5,6-Dihydrouracil + H2O <=> 3-Ureidopropionate (R02269, EC 3.5.2.2). Catalysed by dihydropyrimidinase: hydA (D1F64_19090).
3. 3-Ureidopropionate <=> beta-Alanine. 3-Ureidopropionate + H2O <=> beta-Alanine + CO2 + Ammonia (R00905, EC 3.5.1.6). Catalysed by beta-ureidopropionase / N-carbamoyl-L-amino-acid hydrolase: D1F64_18110, D1F64_19100.
4. New starting compound: Thymine <=> (R)-5,6-Dihydrothymine. (R)-5,6-Dihydrothymine + NAD+ <=> Thymine + NADH + H+ (R11026, EC 1.3.1.1). Catalysed by dihydropyrimidine dehydrogenase (NAD+) subunit PreT: D1F64_19165; dihydropyrimidine dehydrogenase (NAD+) subunit PreA: preA.
5. (R)-5,6-Dihydrothymine <=> (R)-3-Ureidoisobutyrate. (R)-5,6-Dihydrothymine + H2O <=> (R)-3-Ureidoisobutyrate (R03055, EC 3.5.2.2). Catalysed by dihydropyrimidinase: hydA.
6. (R)-3-Ureidoisobutyrate <=> (R)-3-Amino-2-methylpropanoate. (R)-3-Ureidoisobutyrate + H2O <=> (R)-3-Amino-2-methylpropanoate + CO2 + Ammonia (R04666, EC 3.5.1.6). Catalysed by beta-ureidopropionase / N-carbamoyl-L-amino-acid hydrolase: D1F64_18110, D1F64_19100.

## Reaction sequence 10 (genes listed for only part of it)
1. AMP <=> IMP. Reaction R00181. No gene is listed for this step.
2. IMP <=> Inosine. IMP + H2O <=> Inosine + Orthophosphate (R01126, EC 3.1.3.5). Catalysed by 5'/3'-nucleotidase: surE (D1F64_11300); 5'-nucleotidase / UDP-sugar diphosphatase: D1F64_21545.
3. From the substrate of step 1: AMP <=> Adenosine. AMP + H2O <=> Adenosine + Orthophosphate (R00183, EC 3.1.3.5). Catalysed by 5'/3'-nucleotidase: surE; 5'-nucleotidase / UDP-sugar diphosphatase: D1F64_21545.
4. Adenosine <=> Inosine. Adenosine + H2O <=> Inosine + Ammonia (R01560, EC 3.5.4.4). Catalysed by purine-nucleoside/S-methyl-5'-thioadenosine phosphorylase / adenosine deaminase: pgeF (D1F64_17335).
5. Inosine <=> Hypoxanthine. Inosine + Orthophosphate <=> Hypoxanthine + alpha-D-Ribose 1-phosphate (R01863, EC 2.4.2.1). Catalysed by purine-nucleoside phosphorylase: D1F64_03055; purine-nucleoside/S-methyl-5'-thioadenosine phosphorylase / adenosine deaminase: pgeF.
6. Hypoxanthine <=> Xanthine. Hypoxanthine + NAD+ + H2O <=> Xanthine + NADH + H+ (R01768, EC 1.17.1.4). Catalysed by xanthine dehydrogenase small subunit: xdhA (D1F64_11640); xanthine dehydrogenase large subunit: xdhB (D1F64_11645).
7. Xanthine <=> Urate. Xanthine + NAD+ + H2O <=> Urate + NADH + H+ (R02103, EC 1.17.1.4). Catalysed by xanthine dehydrogenase small subunit: xdhA; xanthine dehydrogenase large subunit: xdhB.

## Reaction sequence 11
1. L-Glutamate <=> N-Acetyl-L-glutamate. Acetyl-CoA + L-Glutamate <=> CoA + N-Acetyl-L-glutamate (R00259, EC 2.3.1.1). Catalysed by glutamate N-acetyltransferase / amino-acid N-acetyltransferase: argJ (D1F64_21105).
2. N-Acetyl-L-glutamate <=> N-Acetyl-L-glutamate 5-phosphate. ATP + N-Acetyl-L-glutamate <=> ADP + N-Acetyl-L-glutamate 5-phosphate (R02649, EC 2.7.2.8). Catalysed by acetylglutamate kinase: argB (D1F64_03120).
3. N-Acetyl-L-glutamate 5-phosphate <=> N-Acetyl-L-glutamate 5-semialdehyde. N-Acetyl-L-glutamate 5-semialdehyde + Orthophosphate + NADP+ <=> N-Acetyl-L-glutamate 5-phosphate + NADPH + H+ (R03443, EC 1.2.1.38). Catalysed by N-acetyl-gamma-glutamyl-phosphate reductase: argC (D1F64_22550).
4. N-Acetyl-L-glutamate 5-semialdehyde <=> N-Acetylornithine. N-Acetylornithine + 2-Oxoglutarate <=> N-Acetyl-L-glutamate 5-semialdehyde + L-Glutamate (R02283, EC 2.6.1.11). Catalysed by acetylornithine/N-succinyldiaminopimelate aminotransferase: D1F64_05595.
5. N-Acetylornithine <=> L-Ornithine. N-Acetylornithine + L-Glutamate <=> L-Ornithine + N-Acetyl-L-glutamate (R02282, EC 2.3.1.35). Catalysed by glutamate N-acetyltransferase / amino-acid N-acetyltransferase: argJ.

## Reaction sequence 12
1. IMP <=> Xanthosine 5'-phosphate. IMP + NAD+ + H2O <=> Xanthosine 5'-phosphate + NADH + H+ (R01130, EC 1.1.1.205). Catalysed by IMP dehydrogenase: D1F64_12625.
2. Xanthosine 5'-phosphate <=> GMP. ATP + Xanthosine 5'-phosphate + Ammonia <=> AMP + Diphosphate + GMP (R01230, EC 6.3.5.2). Catalysed by GMP synthase (glutamine-hydrolysing): D1F64_21640. Alternatively: ATP + Xanthosine 5'-phosphate + L-Glutamine + H2O <=> AMP + Diphosphate + GMP + L-Glutamate (R01231, EC 6.3.5.2). Catalysed by GMP synthase (glutamine-hydrolysing): D1F64_21640.
3. GMP <=> GDP. ATP + GMP <=> ADP + GDP (R00332, EC 2.7.4.8). Catalysed by guanylate kinase: D1F64_12340.
4. GDP <=> GTP. ATP + GDP <=> ADP + GTP (R00330, EC 2.7.4.6). Catalysed by nucleoside-diphosphate kinase: D1F64_11780.

## Reaction sequence 13
1. L-Aspartate <=> 4-Phospho-L-aspartate. Reaction R00480 (D1F64_13115, D1F64_20990), as in step 1 of reaction sequence 6.
2. 4-Phospho-L-aspartate <=> L-Aspartate 4-semialdehyde. Reaction R02291 (D1F64_22495), as in step 2 of reaction sequence 6.
3. L-Aspartate 4-semialdehyde <=> L-2,4-Diaminobutanoate. L-Glutamate + L-Aspartate 4-semialdehyde <=> 2-Oxoglutarate + L-2,4-Diaminobutanoate (R06977, EC 2.6.1.76). Catalysed by diaminobutyrate-2-oxoglutarate transaminase: ectB (D1F64_13125); L-2,4-diaminobutyrate transaminase: D1F64_10750.
4. L-2,4-Diaminobutanoate <=> N(gamma)-Acetyldiaminobutyrate. L-2,4-Diaminobutanoate + Acetyl-CoA <=> N(gamma)-Acetyldiaminobutyrate + CoA (R06978, EC 2.3.1.178). Catalysed by L-2,4-diaminobutyric acid acetyltransferase: ectA (D1F64_13130).
5. N(gamma)-Acetyldiaminobutyrate <=> Ectoine. N(gamma)-Acetyldiaminobutyrate <=> H2O + Ectoine (R06979, EC 4.2.1.108). Catalysed by L-ectoine synthase: D1F64_07595, D1F64_13120.

## Reaction sequence 14
1. L-Aspartate <=> Iminoaspartate. L-Aspartate + Oxygen <=> Iminoaspartate + Hydrogen peroxide (R00481, EC 1.4.3.16). Catalysed by L-aspartate oxidase: D1F64_05140.
2. Iminoaspartate <=> Quinolinate. Quinolinate + 2 H2O + Orthophosphate <=> Iminoaspartate + Glycerone phosphate (R04292, EC 2.5.1.72). Catalysed by quinolinate synthase: nadA (D1F64_05145).
3. Quinolinate <=> Nicotinate D-ribonucleotide. Nicotinate D-ribonucleotide + Diphosphate + CO2 <=> Quinolinate + 5-Phospho-alpha-D-ribose 1-diphosphate (R03348, EC 2.4.2.19). Catalysed by nicotinate-nucleotide pyrophosphorylase (carboxylating): D1F64_05135.
4. Nicotinate D-ribonucleotide <=> Deamino-NAD+. ATP + Nicotinate D-ribonucleotide <=> Diphosphate + Deamino-NAD+ (R03005, EC 2.7.7.18). Catalysed by nicotinate-nucleotide adenylyltransferase: D1F64_01395.
5. Deamino-NAD+ <=> NAD+. ATP + Deamino-NAD+ + Ammonia <=> AMP + Diphosphate + NAD+ (R00189, EC 6.3.1.5). Catalysed by NAD+ synthase: D1F64_09915.

## Reaction sequence 15
1. D-Fructose 6-phosphate + D-Glyceraldehyde 3-phosphate <=> D-Erythrose 4-phosphate + D-Xylulose 5-phosphate (R01067, EC 2.2.1.1). Catalysed by transketolase: D1F64_11910, tkt (D1F64_19645), tkt (D1F64_20635).
2. D-Erythrose 4-phosphate + D-Fructose 6-phosphate <=> Sedoheptulose 7-phosphate + D-Glyceraldehyde 3-phosphate. Sedoheptulose 7-phosphate + D-Glyceraldehyde 3-phosphate <=> D-Erythrose 4-phosphate + D-Fructose 6-phosphate (R08575, EC 2.2.1.2). Catalysed by transaldolase: fsa (D1F64_01925).
3. Sedoheptulose 7-phosphate + D-Glyceraldehyde 3-phosphate <=> D-Ribose 5-phosphate + D-Xylulose 5-phosphate (R01641, EC 2.2.1.1). Catalysed by transketolase: D1F64_11910, tkt.
4. D-Xylulose 5-phosphate <=> D-Ribulose 5-phosphate. D-Ribulose 5-phosphate <=> D-Xylulose 5-phosphate (R01529, EC 5.1.3.1). Catalysed by ribulose-phosphate 3-epimerase: D1F64_20605.
5. D-Ribulose 5-phosphate <=> D-Ribose 5-phosphate. D-Ribose 5-phosphate <=> D-Ribulose 5-phosphate (R01056, EC 5.3.1.6). Catalysed by ribose 5-phosphate isomerase A: rpiA (D1F64_09865).

## Reaction sequence 16
1. Pantothenate <=> D-4'-Phosphopantothenate. ATP + Pantothenate <=> ADP + D-4'-Phosphopantothenate (R03018, EC 2.7.1.33). Catalysed by type I pantothenate kinase: D1F64_01300.
2. D-4'-Phosphopantothenate <=> (R)-4'-Phosphopantothenoyl-L-cysteine. CTP + D-4'-Phosphopantothenate + L-Cysteine <=> CMP + Diphosphate + (R)-4'-Phosphopantothenoyl-L-cysteine (R04231, EC 6.3.2.5). Catalysed by phosphopantothenoylcysteine decarboxylase / phosphopantothenate---cysteine ligase: coaBC (D1F64_01225).
3. (R)-4'-Phosphopantothenoyl-L-cysteine <=> Pantetheine 4'-phosphate. (R)-4'-Phosphopantothenoyl-L-cysteine <=> Pantetheine 4'-phosphate + CO2 (R03269, EC 4.1.1.36). Catalysed by phosphopantothenoylcysteine decarboxylase / phosphopantothenate---cysteine ligase: coaBC.
4. Pantetheine 4'-phosphate <=> Dephospho-CoA. ATP + Pantetheine 4'-phosphate <=> Diphosphate + Dephospho-CoA (R03035, EC 2.7.7.3). Catalysed by pantetheine-phosphate adenylyltransferase: D1F64_11440.
5. Dephospho-CoA <=> CoA. ATP + Dephospho-CoA <=> ADP + CoA (R00130, EC 2.7.1.24). Catalysed by dephospho-CoA kinase: D1F64_00520.

## Reaction sequence 17
1. GTP <=> (8S)-3',8-Cyclo-7,8-dihydroguanosine 5'-triphosphate. GTP + S-Adenosyl-L-methionine + Reduced acceptor <=> (8S)-3',8-Cyclo-7,8-dihydroguanosine 5'-triphosphate + 5'-Deoxyadenosine + L-Methionine + Acceptor (R09394, EC 4.1.99.22). Catalysed by GTP 3',8-cyclase: moaA (D1F64_08890).
2. (8S)-3',8-Cyclo-7,8-dihydroguanosine 5'-triphosphate <=> Precursor Z. (8S)-3',8-Cyclo-7,8-dihydroguanosine 5'-triphosphate + H2O <=> Precursor Z + Diphosphate (R11372, EC 4.6.1.17). Catalysed by cyclic pyranopterin monophosphate synthase: moaC (D1F64_10605).
3. Precursor Z <=> Molybdopterin. Precursor Z + 2 Thiocarboxy-[sulfur-carrier protein] <=> Molybdopterin + 2 Sulfur-carrier protein (R09395, EC 2.8.1.12). Catalysed by molybdopterin synthase catalytic subunit: D1F64_17260.
4. Molybdopterin <=> Adenylated molybdopterin. ATP + Molybdopterin <=> Diphosphate + Adenylated molybdopterin (R09726, EC 2.7.7.75). Catalysed by molybdopterin adenylyltransferase: moaB (D1F64_05050).
5. Adenylated molybdopterin <=> Molybdoenzyme molybdenum cofactor. Adenylated molybdopterin + Molybdate <=> Molybdoenzyme molybdenum cofactor + AMP + H2O (R09735, EC 2.10.1.1). Catalysed by molybdopterin molybdotransferase: D1F64_08665, D1F64_10600.

## Reaction sequence 18
1. IMP <=> N6-(1,2-Dicarboxyethyl)-AMP. GTP + IMP + L-Aspartate <=> GDP + Orthophosphate + N6-(1,2-Dicarboxyethyl)-AMP (R01135, EC 6.3.4.4). Catalysed by adenylosuccinate synthase: D1F64_19445.
2. N6-(1,2-Dicarboxyethyl)-AMP <=> AMP. N6-(1,2-Dicarboxyethyl)-AMP <=> Fumarate + AMP (R01083, EC 4.3.2.2). Catalysed by adenylosuccinate lyase: D1F64_15420.
3. AMP <=> ADP. ATP + AMP <=> 2 ADP (R00127, EC 2.7.4.3). Catalysed by adenylate kinase: D1F64_14660.
4. ADP <=> ATP. ATP + NDP <=> ADP + Nucleoside triphosphate (R00331, EC 2.7.4.6). Catalysed by nucleoside-diphosphate kinase: D1F64_11780.

## Reaction sequence 19
1. Tetrahydrofolate <=> 5,10-Methylenetetrahydrofolate. 5,10-Methylenetetrahydrofolate + Glycine + H2O <=> Tetrahydrofolate + L-Serine (R00945, EC 2.1.2.1). Catalysed by glycine hydroxymethyltransferase: D1F64_09555.
2. 5,10-Methylenetetrahydrofolate <=> 5,10-Methenyltetrahydrofolate. 5,10-Methylenetetrahydrofolate + NADP+ <=> 5,10-Methenyltetrahydrofolate + NADPH (R01220, EC 1.5.1.5). Catalysed by methylenetetrahydrofolate dehydrogenase (NADP+) / methenyltetrahydrofolate cyclohydrolase: folD (D1F64_21995).
3. 5,10-Methenyltetrahydrofolate <=> 10-Formyltetrahydrofolate. 5,10-Methenyltetrahydrofolate + H2O <=> 10-Formyltetrahydrofolate + H+ (R01655, EC 3.5.4.9). Catalysed by methylenetetrahydrofolate dehydrogenase (NADP+) / methenyltetrahydrofolate cyclohydrolase: folD.
4. 10-Formyltetrahydrofolate <=> Tetrahydrofolate. Tetrahydrofolate + Formate + ATP <=> ADP + Orthophosphate + 10-Formyltetrahydrofolate (R00943, EC 6.3.4.3). Catalysed by formate--tetrahydrofolate ligase: D1F64_14485.

## Reaction sequence 20
1. D-Glucose 1-phosphate <=> dTDP-glucose. dTTP + D-Glucose 1-phosphate <=> Diphosphate + dTDP-glucose (R02328, EC 2.7.7.24). Catalysed by glucose-1-phosphate thymidylyltransferase: rfbA (D1F64_07170).
2. dTDP-glucose <=> dTDP-4-oxo-6-deoxy-D-glucose. dTDP-glucose <=> dTDP-4-oxo-6-deoxy-D-glucose + H2O (R06513, EC 4.2.1.46). Catalysed by dTDP-glucose 4,6-dehydratase: rfbB (D1F64_07180).
3. dTDP-4-oxo-6-deoxy-D-glucose <=> dTDP-4-dehydro-beta-L-rhamnose (R06514, EC 5.1.3.13). Catalysed by dTDP-4-dehydrorhamnose 3,5-epimerase: rfbC (D1F64_07175), D1F64_10660, D1F64_15870.
4. dTDP-4-dehydro-beta-L-rhamnose <=> dTDP-L-rhamnose. dTDP-L-rhamnose + NADP+ <=> dTDP-4-dehydro-beta-L-rhamnose + NADPH + H+ (R02777, EC 1.1.1.133). Catalysed by dTDP-4-dehydrorhamnose reductase: rfbD (D1F64_07185).

## Reaction sequence 21
1. Octanoyl-[acp] <=> [Lipoyl-carrier protein E2]-N6-octanoyl-L-lysine. Octanoyl-[acp] + Lipoyl-carrier protein E2 <=> [Lipoyl-carrier protein E2]-N6-octanoyl-L-lysine + Acyl-carrier protein (R12427, EC 2.3.1.181). Catalysed by lipoyl(octanoyl) transferase: lipB (D1F64_13310).
2. [Lipoyl-carrier protein E2]-N6-octanoyl-L-lysine <=> Enzyme N6-(dihydrolipoyl)lysine. [Lipoyl-carrier protein E2]-N6-octanoyl-L-lysine + [Fe-S] cluster scaffold protein carrying a [4Fe-4S]2+ cluster + 2 S-Adenosyl-L-methionine + 2 Reduced [2Fe-2S] ferredoxin + 8 H+ <=> Enzyme N6-(dihydrolipoyl)lysine + [Fe-S] cluster scaffold protein + 2 Hydrogen sulfide + 4 Fe2+ + 2 L-Methionine + 2 5'-Deoxyadenosine + 2 Oxidized [2Fe-2S] ferredoxin (R12423, EC 2.8.1.8). Catalysed by lipoyl synthase: lipA (D1F64_11070).
3. From the substrate of step 1: Octanoyl-[acp] <=> [Glycine cleavage system H]-N6-octanoyl-L-lysine. Octanoyl-[acp] + Glycine cleavage system H <=> [Glycine cleavage system H]-N6-octanoyl-L-lysine + Acyl-carrier protein (R12428, EC 2.3.1.181). Catalysed by lipoyl(octanoyl) transferase: lipB.
4. [Glycine cleavage system H]-N6-octanoyl-L-lysine <=> Dihydrolipoylprotein. [Glycine cleavage system H]-N6-octanoyl-L-lysine + [Fe-S] cluster scaffold protein carrying a [4Fe-4S]2+ cluster + 2 S-Adenosyl-L-methionine + 2 Reduced [2Fe-2S] ferredoxin + 8 H+ <=> Dihydrolipoylprotein + [Fe-S] cluster scaffold protein + 2 Hydrogen sulfide + 4 Fe2+ + 2 L-Methionine + 2 5'-Deoxyadenosine + 2 Oxidized [2Fe-2S] ferredoxin (R12424, EC 2.8.1.8). Catalysed by lipoyl synthase: lipA.

## Reaction sequence 22
1. D-Fructose 6-phosphate <=> D-Glucosamine 6-phosphate. L-Glutamine + D-Fructose 6-phosphate <=> L-Glutamate + D-Glucosamine 6-phosphate (R00768, EC 2.6.1.16). Catalysed by glutamine---fructose-6-phosphate transaminase (isomerizing): glmS (D1F64_11005).
2. D-Glucosamine 6-phosphate <=> alpha-D-Glucosamine 1-phosphate. alpha-D-Glucosamine 1-phosphate <=> D-Glucosamine 6-phosphate (R02060, EC 5.4.2.10). Catalysed by phosphoglucosamine mutase: D1F64_19490.
3. alpha-D-Glucosamine 1-phosphate <=> N-Acetyl-alpha-D-glucosamine 1-phosphate. Acetyl-CoA + alpha-D-Glucosamine 1-phosphate <=> CoA + N-Acetyl-alpha-D-glucosamine 1-phosphate (R05332, EC 2.3.1.157). Catalysed by bifunctional UDP-N-acetylglucosamine pyrophosphorylase / glucosamine-1-phosphate N-acetyltransferase: glmU (D1F64_11000).
4. N-Acetyl-alpha-D-glucosamine 1-phosphate <=> UDP-N-acetyl-alpha-D-glucosamine. UTP + N-Acetyl-alpha-D-glucosamine 1-phosphate <=> Diphosphate + UDP-N-acetyl-alpha-D-glucosamine (R00416, EC 2.7.7.23). Catalysed by bifunctional UDP-N-acetylglucosamine pyrophosphorylase / glucosamine-1-phosphate N-acetyltransferase: glmU.

## Reaction sequence 23
1. 5-(2-Hydroxyethyl)-4-methylthiazole <=> 4-Methyl-5-(2-phosphooxyethyl)thiazole. ATP + 5-(2-Hydroxyethyl)-4-methylthiazole <=> ADP + 4-Methyl-5-(2-phosphooxyethyl)thiazole (R04448, EC 2.7.1.50). Catalysed by hydroxyethylthiazole kinase: D1F64_04270, D1F64_16015.
2. New starting compound: 4-Amino-5-hydroxymethyl-2-methylpyrimidine <=> 4-Amino-2-methyl-5-(phosphooxymethyl)pyrimidine. ATP + 4-Amino-5-hydroxymethyl-2-methylpyrimidine <=> ADP + 4-Amino-2-methyl-5-(phosphooxymethyl)pyrimidine (R03471, EC 2.7.1.49). Catalysed by hydroxymethylpyrimidine/phosphomethylpyrimidine kinase: thiD (D1F64_16010).
3. 4-Amino-2-methyl-5-(phosphooxymethyl)pyrimidine <=> 4-Amino-5-hydroxymethyl-2-methylpyrimidine diphosphate. ATP + 4-Amino-2-methyl-5-(phosphooxymethyl)pyrimidine <=> ADP + 4-Amino-5-hydroxymethyl-2-methylpyrimidine diphosphate (R04509, EC 2.7.4.7). Catalysed by hydroxymethylpyrimidine/phosphomethylpyrimidine kinase: thiD.
4. 4-Amino-5-hydroxymethyl-2-methylpyrimidine diphosphate + 4-Methyl-5-(2-phosphooxyethyl)thiazole <=> Thiamin monophosphate. 4-Amino-5-hydroxymethyl-2-methylpyrimidine diphosphate + 4-Methyl-5-(2-phosphooxyethyl)thiazole <=> Diphosphate + Thiamin monophosphate (R03223, EC 2.5.1.3). Catalysed by thiamine-phosphate pyrophosphorylase: thiE (D1F64_04275), D1F64_19665.

## Reaction sequence 24
1. L-Glutamate <=> L-Glutamyl 5-phosphate. ATP + L-Glutamate <=> ADP + L-Glutamyl 5-phosphate (R00239, EC 2.7.2.11). Catalysed by glutamate 5-kinase: D1F64_01405.
2. L-Glutamyl 5-phosphate <=> L-Glutamate 5-semialdehyde. L-Glutamate 5-semialdehyde + Orthophosphate + NADP+ <=> L-Glutamyl 5-phosphate + NADPH + H+ (R03313, EC 1.2.1.41). Catalysed by glutamate-5-semialdehyde dehydrogenase: D1F64_01400.
3. L-Glutamate 5-semialdehyde <=> (S)-1-Pyrroline-5-carboxylate. L-Glutamate 5-semialdehyde <=> (S)-1-Pyrroline-5-carboxylate + H2O (R03314). Non-enzymatic.
4. (S)-1-Pyrroline-5-carboxylate <=> L-Proline. L-Proline + NADP+ <=> (S)-1-Pyrroline-5-carboxylate + NADPH + H+ (R01251, EC 1.5.1.2). Catalysed by pyrroline-5-carboxylate reductase: D1F64_17310.

## Reaction sequence 25
1. alpha-D-Glucose <=> alpha-D-Glucose 6-phosphate. ATP + alpha-D-Glucose <=> ADP + alpha-D-Glucose 6-phosphate (R01786, EC 2.7.1.2). Catalysed by glucokinase: D1F64_03000, glk (D1F64_18470).
2. alpha-D-Glucose 6-phosphate <=> D-Glucose 1-phosphate. D-Glucose 1-phosphate <=> alpha-D-Glucose 6-phosphate (R00959, EC 5.4.2.2). Catalysed by phosphomannomutase / phosphoglucomutase: D1F64_01020.
3. D-Glucose 1-phosphate <=> UDP-glucose. UTP + D-Glucose 1-phosphate <=> Diphosphate + UDP-glucose (R00289, EC 2.7.7.9). Catalysed by UTP--glucose-1-phosphate uridylyltransferase: galU (D1F64_22370).

## Reaction sequence 26
1. Choline <=> Betaine aldehyde. Choline + Acceptor <=> Betaine aldehyde + Reduced acceptor (R01025, EC 1.1.99.1). Catalysed by choline dehydrogenase: betA (D1F64_22130).
2. Betaine aldehyde <=> Betaine. Betaine aldehyde + NAD+ + H2O <=> Betaine + NADH + 2 H+ (R02565, EC 1.2.1.8). Catalysed by betaine-aldehyde dehydrogenase: D1F64_22125. Alternatively: Betaine aldehyde + NADP+ + H2O <=> Betaine + NADPH + 2 H+ (R02566, EC 1.2.1.8). Catalysed by betaine-aldehyde dehydrogenase: D1F64_22125.

## Reaction sequence 27
1. Nitrate <=> Nitrite. Nitrite + Acceptor + H2O <=> Nitrate + Reduced acceptor (R00798, EC 1.7.99.-). Catalysed by assimilatory nitrate reductase catalytic subunit: D1F64_21785.
2. Nitrite <=> Ammonia. Ammonia + 3 NAD+ + 2 H2O <=> Nitrite + 3 NADH + 3 H+ (R00787, EC 1.7.1.4). Catalysed by nitrite reductase [NAD(P)H] small subunit: nirD (D1F64_21780); nitrite reductase [NAD(P)H] large subunit: D1F64_21775. Alternatively: Ammonia + 3 NADP+ + 2 H2O <=> Nitrite + 3 NADPH + 3 H+ (R00789, EC 1.7.1.4). Catalysed by nitrite reductase [NAD(P)H] small subunit: nirD; nitrite reductase [NAD(P)H] large subunit: D1F64_21775.

## Reaction sequence 28
1. Phosphatidylethanolamine <=> Phosphatidyl-N-methylethanolamine. S-Adenosyl-L-methionine + Phosphatidylethanolamine <=> S-Adenosyl-L-homocysteine + Phosphatidyl-N-methylethanolamine (R02056, EC 2.1.1.17). Catalysed by phosphatidylethanolamine/phosphatidyl-N-methylethanolamine N-methyltransferase: D1F64_01570, D1F64_17575.
2. Phosphatidyl-N-methylethanolamine <=> Phosphatidyl-N-dimethylethanolamine. S-Adenosyl-L-methionine + Phosphatidyl-N-methylethanolamine <=> S-Adenosyl-L-homocysteine + Phosphatidyl-N-dimethylethanolamine (R03424, EC 2.1.1.71). Catalysed by phosphatidylethanolamine/phosphatidyl-N-methylethanolamine N-methyltransferase: D1F64_01570, D1F64_17575.
3. Phosphatidyl-N-dimethylethanolamine <=> Phosphatidylcholine. S-Adenosyl-L-methionine + Phosphatidyl-N-dimethylethanolamine <=> S-Adenosyl-L-homocysteine + Phosphatidylcholine (R01320, EC 2.1.1.71). Catalysed by phosphatidylethanolamine/phosphatidyl-N-methylethanolamine N-methyltransferase: D1F64_01570, D1F64_17575.

## Reaction sequence 29
1. Phosphatidate <=> CDP-diacylglycerol. CTP + Phosphatidate <=> Diphosphate + CDP-diacylglycerol (R01799, EC 2.7.7.41). Catalysed by phosphatidate cytidylyltransferase: D1F64_10525.
2. CDP-diacylglycerol <=> Phosphatidylserine. CDP-diacylglycerol + L-Serine <=> CMP + Phosphatidylserine (R01800, EC 2.7.8.8). Catalysed by CDP-diacylglycerol---serine O-phosphatidyltransferase: pssA (D1F64_10035).
3. Phosphatidylserine <=> Phosphatidylethanolamine. Phosphatidylserine <=> Phosphatidylethanolamine + CO2 (R02055, EC 4.1.1.65). Catalysed by phosphatidylserine decarboxylase: D1F64_04905, D1F64_10030.

## Reaction sequence 30
1. Carbamoyl phosphate + L-Ornithine <=> L-Citrulline. Carbamoyl phosphate + L-Ornithine <=> Orthophosphate + L-Citrulline (R01398, EC 2.1.3.3). Catalysed by ornithine carbamoyltransferase: argF (D1F64_05600), argF (D1F64_17655).
2. L-Citrulline + L-Aspartate <=> N-(L-Arginino)succinate. ATP + L-Citrulline + L-Aspartate <=> AMP + Diphosphate + N-(L-Arginino)succinate (R01954, EC 6.3.4.5). Catalysed by argininosuccinate synthase: D1F64_00680, D1F64_07590.
3. N-(L-Arginino)succinate <=> L-Arginine + Fumarate. N-(L-Arginino)succinate <=> Fumarate + L-Arginine (R01086, EC 4.3.2.1). Catalysed by argininosuccinate lyase: argH (D1F64_00080).

## Reaction sequence 31
1. L-Serine <=> O-Acetyl-L-serine. L-Serine + Acetyl-CoA <=> O-Acetyl-L-serine + CoA (R00586, EC 2.3.1.30). Catalysed by serine O-acetyltransferase: cysE (D1F64_15100).
2. O-Acetyl-L-serine + Hydrogen sulfide <=> L-Cysteine. O-Acetyl-L-serine + Hydrogen sulfide <=> L-Cysteine + Acetate (R00897, EC 2.5.1.47). Catalysed by cysteine synthase: cysK (D1F64_01210), D1F64_13835.

## Reaction sequence 32
1. L-Glutamate <=> gamma-L-Glutamyl-L-cysteine. ATP + L-Glutamate + L-Cysteine <=> ADP + Orthophosphate + gamma-L-Glutamyl-L-cysteine (R00894, EC 6.3.2.2). Catalysed by glutamate---cysteine ligase: D1F64_04110.
2. gamma-L-Glutamyl-L-cysteine <=> Glutathione. ATP + gamma-L-Glutamyl-L-cysteine + Glycine <=> ADP + Orthophosphate + Glutathione (R00497, EC 6.3.2.3). Catalysed by glutathione synthase: D1F64_01245.

## Reaction sequence 33
1. (S)-Malate <=> Pyruvate + CO2. (S)-Malate + NADP+ <=> Pyruvate + CO2 + NADPH + H+ (R00216, EC 1.1.1.40). Catalysed by malate dehydrogenase (oxaloacetate-decarboxylating)(NADP+): D1F64_01080, D1F64_05060.
2. Pyruvate <=> Phosphoenolpyruvate. ATP + Pyruvate + Orthophosphate <=> AMP + Phosphoenolpyruvate + Diphosphate (R00206, EC 2.7.9.1). Catalysed by pyruvate, orthophosphate dikinase: D1F64_15255.

## Reaction sequence 34
1. L-Proline <=> (S)-1-Pyrroline-5-carboxylate. L-Proline + Quinone <=> (S)-1-Pyrroline-5-carboxylate + Hydroquinone (R01253, EC 1.5.5.2). Catalysed by RHH-type transcriptional regulator, proline utilization regulon repressor / proline dehydrogenase / delta 1-pyrroline-5-carboxylate dehydrogenase: putA (D1F64_02990).
2. (S)-1-Pyrroline-5-carboxylate <=> L-Glutamate 5-semialdehyde. L-Glutamate 5-semialdehyde <=> (S)-1-Pyrroline-5-carboxylate + H2O (R03314). Non-enzymatic.
3. L-Glutamate 5-semialdehyde <=> L-Glutamate. L-Glutamate 5-semialdehyde + NADP+ + H2O <=> L-Glutamate + NADPH + H+ (R13148, EC 1.2.1.88). Catalysed by RHH-type transcriptional regulator, proline utilization regulon repressor / proline dehydrogenase / delta 1-pyrroline-5-carboxylate dehydrogenase: putA.

## Reaction sequence 35 (genes listed for only part of it)
1. CO2 + D-Ribulose 1,5-bisphosphate <=> 3-Phospho-D-glycerate. D-Ribulose 1,5-bisphosphate + CO2 + H2O <=> 2 3-Phospho-D-glycerate (R00024, EC 4.1.1.39). Catalysed by ribulose-bisphosphate carboxylase small chain: D1F64_20615.
2. 3-Phospho-D-glycerate <=> 3-Phospho-D-glyceroyl phosphate. ATP + 3-Phospho-D-glycerate <=> ADP + 3-Phospho-D-glyceroyl phosphate (R01512, EC 2.7.2.3). Catalysed by phosphoglycerate kinase: D1F64_19655.
3. 3-Phospho-D-glyceroyl phosphate <=> D-Glyceraldehyde 3-phosphate. D-Glyceraldehyde 3-phosphate + Orthophosphate + NAD+ <=> 3-Phospho-D-glyceroyl phosphate + NADH + H+ (R01061, EC 1.2.1.12). Catalysed by glyceraldehyde 3-phosphate dehydrogenase (phosphorylating): gap (D1F64_19650).
4. D-Glyceraldehyde 3-phosphate <=> Glycerone phosphate. Reaction R01015. No gene is listed for this step.
5. D-Glyceraldehyde 3-phosphate + Glycerone phosphate <=> D-Fructose 1,6-bisphosphate. D-Fructose 1,6-bisphosphate <=> Glycerone phosphate + D-Glyceraldehyde 3-phosphate (R01068, EC 4.1.2.13). Catalysed by fructose-bisphosphate aldolase, class I: D1F64_19660; fructose-bisphosphate aldolase, class II: D1F64_20625.
6. D-Fructose 1,6-bisphosphate <=> D-Fructose 6-phosphate. D-Fructose 1,6-bisphosphate + H2O <=> D-Fructose 6-phosphate + Orthophosphate (R00762, EC 3.1.3.11). Catalysed by fructose-1,6-bisphosphatase II / sedoheptulose-1,7-bisphosphatase: glpX (D1F64_14120).
7. D-Fructose 6-phosphate + D-Glyceraldehyde 3-phosphate <=> D-Erythrose 4-phosphate + D-Xylulose 5-phosphate. Reaction R01067 (D1F64_11910, tkt), as in step 1 of reaction sequence 15.
8. D-Erythrose 4-phosphate + Glycerone phosphate <=> Sedoheptulose 1,7-bisphosphate. Sedoheptulose 1,7-bisphosphate <=> Glycerone phosphate + D-Erythrose 4-phosphate (R01829, EC 4.1.2.13). Catalysed by fructose-bisphosphate aldolase, class I: D1F64_19660; fructose-bisphosphate aldolase, class II: D1F64_20625.
9. From the product of step 7: D-Erythrose 4-phosphate + D-Fructose 6-phosphate <=> Sedoheptulose 7-phosphate + D-Glyceraldehyde 3-phosphate. Reaction R08575 (fsa), as in step 2 of reaction sequence 15.
10. From the product of step 8: Sedoheptulose 1,7-bisphosphate <=> Sedoheptulose 7-phosphate. Sedoheptulose 1,7-bisphosphate + H2O <=> Sedoheptulose 7-phosphate + Orthophosphate (R01845, EC 3.1.3.11, 3.1.3.37). Catalysed by fructose-1,6-bisphosphatase II / sedoheptulose-1,7-bisphosphatase: glpX.
11. Sedoheptulose 7-phosphate + D-Glyceraldehyde 3-phosphate <=> D-Ribose 5-phosphate + D-Xylulose 5-phosphate. Reaction R01641 (D1F64_11910, tkt), as in step 3 of reaction sequence 15.
12. D-Ribose 5-phosphate <=> D-Ribulose 5-phosphate. Reaction R01056 (rpiA), as in step 5 of reaction sequence 15.
13. From the product of step 11: D-Xylulose 5-phosphate <=> D-Ribulose 5-phosphate. Reaction R01529 (D1F64_20605), as in step 4 of reaction sequence 15.
14. D-Ribulose 5-phosphate <=> D-Ribulose 1,5-bisphosphate. ATP + D-Ribulose 5-phosphate <=> ADP + D-Ribulose 1,5-bisphosphate (R01523, EC 2.7.1.19). Catalysed by phosphoribulokinase: D1F64_20640.

## Reaction sequence 36
1. Acetyl-CoA <=> Malonyl-CoA. ATP + Acetyl-CoA + HCO3- <=> ADP + Orthophosphate + Malonyl-CoA (R00742, EC 6.4.1.2). Catalysed by acetyl-CoA carboxylase, biotin carboxylase subunit: accC (D1F64_09685); acetyl-CoA carboxylase carboxyl transferase subunit alpha: D1F64_22695; acetyl-CoA carboxylase carboxyl transferase subunit beta: D1F64_01050; acetyl-CoA carboxylase biotin carboxyl carrier protein: D1F64_09690.

Name of this pathway: Metabolic pathways - Breoghania sp. L-A4
KEGG pathway brn01100
